# Metabolic pathways - Trabulsiella odontotermitis (part 5 of 9)
KEGG pathway toe01100
Organism: Trabulsiella odontotermitis (Prokaryotes > Bacteria > Enterobacteria > Trabulsiella)
The steps and any description are KEGG's general ones. This genome's genes are matched to them by orthology.

Phenylalanine biosynthesis, chorismate => phenylpyruvate => phenylalanine (module M00024, complete in this genome)
Step 3: Phenylpyruvate <=> L-Phenylalanine. L-Phenylalanine + 2-Oxoglutarate <=> Phenylpyruvate + L-Glutamate (R00694, EC 2.6.1.1, 2.6.1.57, 2.6.1.9). Catalysed by aspartate aminotransferase: QMG90_08810; histidinol-phosphate aminotransferase: hisC; aromatic-amino-acid transaminase: tyrB (QMG90_20435).

Tyrosine biosynthesis, chorismate => HPP => tyrosine (module M00025, complete in this genome)
Step 1: Chorismate <=> Prephenate. Reaction R01715 (pheA, tyrA), as in step 1 of module M00024.
Step 2: Prephenate <=> 3-(4-Hydroxyphenyl)pyruvate. Prephenate + NAD+ <=> 3-(4-Hydroxyphenyl)pyruvate + CO2 + NADH + H+ (R01728, EC 1.3.1.12). Catalysed by chorismate mutase / prephenate dehydrogenase: tyrA.
Step 3: 3-(4-Hydroxyphenyl)pyruvate <=> L-Tyrosine. L-Tyrosine + 2-Oxoglutarate <=> 3-(4-Hydroxyphenyl)pyruvate + L-Glutamate (R00734, EC 2.6.1.1, 2.6.1.57, 2.6.1.9). Catalysed by aspartate aminotransferase: QMG90_08810; histidinol-phosphate aminotransferase: hisC; aromatic-amino-acid transaminase: tyrB.

Proline biosynthesis, glutamate => proline (module M00015, complete in this genome)
Step 1: L-Glutamate <=> L-Glutamyl 5-phosphate. ATP + L-Glutamate <=> ADP + L-Glutamyl 5-phosphate (R00239, EC 2.7.2.11). Catalysed by glutamate 5-kinase: proB (QMG90_17050).
Step 2: L-Glutamyl 5-phosphate <=> L-Glutamate 5-semialdehyde. L-Glutamate 5-semialdehyde + Orthophosphate + NADP+ <=> L-Glutamyl 5-phosphate + NADPH + H+ (R03313, EC 1.2.1.41). Catalysed by glutamate-5-semialdehyde dehydrogenase: proA (QMG90_17045).
Step 3: L-Glutamate 5-semialdehyde <=> (S)-1-Pyrroline-5-carboxylate. L-Glutamate 5-semialdehyde <=> (S)-1-Pyrroline-5-carboxylate + H2O (R03314). Non-enzymatic.
Step 4: (S)-1-Pyrroline-5-carboxylate <=> L-Proline. L-Proline + NADP+ <=> (S)-1-Pyrroline-5-carboxylate + NADPH + H+ (R01251, EC 1.5.1.2). Catalysed by pyrroline-5-carboxylate reductase: proC (QMG90_16675).

Betaine biosynthesis, choline => betaine (module M00555, complete in this genome)
Step 1: Choline <=> Betaine aldehyde. Choline + Acceptor <=> Betaine aldehyde + Reduced acceptor (R01025, EC 1.1.99.1). Catalysed by choline dehydrogenase: betA (QMG90_15405).
Step 2: Betaine aldehyde <=> Betaine. Betaine aldehyde + NAD+ + H2O <=> Betaine + NADH + 2 H+ (R02565, EC 1.2.1.8). Catalysed by betaine-aldehyde dehydrogenase: betB (QMG90_15400). Alternatively: Betaine aldehyde + NADP+ + H2O <=> Betaine + NADPH + 2 H+ (R02566, EC 1.2.1.8). Catalysed by betaine-aldehyde dehydrogenase: betB.

Phosphatidylethanolamine (PE) biosynthesis, PA => PS => PE (module M00093, complete in this genome)
Step 1: Phosphatidate <=> CDP-diacylglycerol. CTP + Phosphatidate <=> Diphosphate + CDP-diacylglycerol (R01799, EC 2.7.7.41). Catalysed by phosphatidate cytidylyltransferase: cdsA (QMG90_17355), QMG90_20620.
Step 2: CDP-diacylglycerol <=> Phosphatidylserine. CDP-diacylglycerol + L-Serine <=> CMP + Phosphatidylserine (R01800, EC 2.7.8.8). Catalysed by CDP-diacylglycerol---serine O-phosphatidyltransferase: pssA (QMG90_06310).
Step 3: Phosphatidylserine <=> Phosphatidylethanolamine. Phosphatidylserine <=> Phosphatidylethanolamine + CO2 (R02055, EC 4.1.1.65). Catalysed by phosphatidylserine decarboxylase: asd (QMG90_20055).

Arginine biosynthesis, ornithine => arginine (module M00844, complete in this genome)
Step 1: Carbamoyl phosphate + L-Ornithine <=> L-Citrulline. Carbamoyl phosphate + L-Ornithine <=> Orthophosphate + L-Citrulline (R01398, EC 2.1.3.3). Catalysed by ornithine carbamoyltransferase: argF (QMG90_19075), argF (QMG90_19095).
Step 2: L-Citrulline + L-Aspartate <=> N-(L-Arginino)succinate. ATP + L-Citrulline + L-Aspartate <=> AMP + Diphosphate + N-(L-Arginino)succinate (R01954, EC 6.3.4.5). Catalysed by argininosuccinate synthase: argG (QMG90_02480).
Step 3: N-(L-Arginino)succinate <=> L-Arginine + Fumarate. N-(L-Arginino)succinate <=> Fumarate + L-Arginine (R01086, EC 4.3.2.1). Catalysed by argininosuccinate lyase: argH (QMG90_00215).

GDP-Man biosynthesis, Fru-6P => GDP-Man (module M01000, complete in this genome)
Step 1: D-Fructose 6-phosphate <=> D-Mannose 6-phosphate. D-Mannose 6-phosphate <=> D-Fructose 6-phosphate (R00772, EC 5.3.1.8). Catalysed by mannose-6-phosphate isomerase: manA (QMG90_11580).
Step 2: D-Mannose 6-phosphate <=> D-Mannose 1-phosphate (R01818, EC 5.4.2.8). Catalysed by phosphomannomutase: cpsG (QMG90_13875).
Step 3: D-Mannose 1-phosphate <=> GDP-mannose. GTP + D-Mannose 1-phosphate <=> Diphosphate + GDP-mannose (R00885, EC 2.7.7.13). Catalysed by mannose-1-phosphate guanylyltransferase: cpsB (QMG90_13880).

Cysteine biosynthesis, serine => cysteine (module M00021, complete in this genome)
Step 1: L-Serine <=> O-Acetyl-L-serine. L-Serine + Acetyl-CoA <=> O-Acetyl-L-serine + CoA (R00586, EC 2.3.1.30). Catalysed by serine O-acetyltransferase: cysE (QMG90_00490).
Step 2: O-Acetyl-L-serine + Hydrogen sulfide <=> L-Cysteine. O-Acetyl-L-serine + Hydrogen sulfide <=> L-Cysteine + Acetate (R00897, EC 2.5.1.47). Catalysed by cysteine synthase: cysK (QMG90_06960).

Cysteine biosynthesis, homocysteine + serine => cysteine (module M00338, complete in this genome)
Step 1: L-Serine + L-Homocysteine <=> L-Cystathionine. L-Serine + L-Homocysteine <=> L-Cystathionine + H2O (R01290, EC 4.2.1.22). Catalysed by cystathionine beta-synthase: QMG90_03035.
Step 2: L-Cystathionine <=> L-Cysteine. L-Cystathionine + H2O <=> L-Cysteine + Ammonia + 2-Oxobutanoate (R01001, EC 4.4.1.1). Catalysed by cystathionine gamma-lyase: QMG90_03030.

Glutathione biosynthesis, glutamate => glutathione (module M00118, complete in this genome)
Step 1: L-Glutamate <=> gamma-L-Glutamyl-L-cysteine. ATP + L-Glutamate + L-Cysteine <=> ADP + Orthophosphate + gamma-L-Glutamyl-L-cysteine (R00894, EC 6.3.2.2). Catalysed by glutamate---cysteine ligase: gshA (QMG90_05850); glutamate---cysteine ligase / carboxylate-amine ligase: QMG90_15435.
Step 2: gamma-L-Glutamyl-L-cysteine <=> Glutathione. ATP + gamma-L-Glutamyl-L-cysteine + Glycine <=> ADP + Orthophosphate + Glutathione (R00497, EC 6.3.2.3). Catalysed by glutathione synthase: gshB (QMG90_04495).

Phosphate acetyltransferase-acetate kinase pathway, acetyl-CoA => acetate (module M00579, complete in this genome)
Step 1: Acetyl-CoA <=> Acetyl phosphate. Acetyl-CoA + Orthophosphate <=> CoA + Acetyl phosphate (R00230, EC 2.3.1.8). Catalysed by phosphate acetyltransferase: pta (QMG90_07545).
Step 2: Acetyl phosphate <=> Acetate. ATP + Acetate <=> ADP + Acetyl phosphate (R00315, EC 2.7.2.1). Catalysed by acetate kinase: ackA (QMG90_07550).

Glycogen degradation, glycogen => glucose-6P (module M00855, complete in this genome)
Step 1: Starch <=> D-Glucose 1-phosphate. Starch + Orthophosphate <=> Amylose + D-Glucose 1-phosphate (R02111, EC 2.4.1.1). Catalysed by glycogen phosphorylase: glgP (QMG90_01195), malP (QMG90_01240); 4-alpha-glucanotransferase: malQ (QMG90_01245); glycogen debranching enzyme: glgX (QMG90_01180).
Step 2: D-Glucose 1-phosphate <=> D-Glucose 6-phosphate (R08639, EC 5.4.2.2). Catalysed by phosphoglucomutase: pgm (QMG90_14900).

Proline degradation, proline => glutamate (module M00970, complete in this genome)
Step 1: L-Proline <=> (S)-1-Pyrroline-5-carboxylate. L-Proline + Quinone <=> (S)-1-Pyrroline-5-carboxylate + Hydroquinone (R01253, EC 1.5.5.2). Catalysed by RHH-type transcriptional regulator, proline utilization regulon repressor / proline dehydrogenase / delta 1-pyrroline-5-carboxylate dehydrogenase: putA (QMG90_09330).
Step 2: (S)-1-Pyrroline-5-carboxylate <=> L-Glutamate 5-semialdehyde. L-Glutamate 5-semialdehyde <=> (S)-1-Pyrroline-5-carboxylate + H2O (R03314). Non-enzymatic.
Step 3: L-Glutamate 5-semialdehyde <=> L-Glutamate. L-Glutamate 5-semialdehyde + NADP+ + H2O <=> L-Glutamate + NADPH + H+ (R13148, EC 1.2.1.88). Catalysed by RHH-type transcriptional regulator, proline utilization regulon repressor / proline dehydrogenase / delta 1-pyrroline-5-carboxylate dehydrogenase: putA.

GDP-L-Fuc biosynthesis, GDP-Man => GDP-L-Fuc (module M01016, complete in this genome)
Step 1: GDP-mannose <=> GDP-4-dehydro-6-deoxy-D-mannose. GDP-mannose <=> GDP-4-dehydro-6-deoxy-D-mannose + H2O (R00888, EC 4.2.1.47). Catalysed by GDPmannose 4,6-dehydratase: gmd (QMG90_13900).
Step 2: GDP-4-dehydro-6-deoxy-D-mannose <=> GDP-L-fucose. GDP-L-fucose + NADP+ <=> GDP-4-dehydro-6-deoxy-D-mannose + NADPH + H+ (R05692, EC 1.1.1.271). Catalysed by GDP-L-fucose synthase: QMG90_13895.

UDP-ManNAcA biosynthesis, UDP-GlcNAc => UDP-ManNAcA (module M01014, complete in this genome)
Step 1: UDP-N-acetyl-alpha-D-glucosamine <=> UDP-N-acetyl-D-mannosamine (R00420, EC 5.1.3.14). Catalysed by UDP-N-acetylglucosamine 2-epimerase (non-hydrolysing): wecB (QMG90_21175).
Step 2: UDP-N-acetyl-D-mannosamine <=> UDP-N-acetyl-D-mannosaminouronate. UDP-N-acetyl-D-mannosamine + 2 NAD+ + H2O <=> UDP-N-acetyl-D-mannosaminouronate + 2 NADH + 2 H+ (R03317, EC 1.1.1.336). Catalysed by UDP-N-acetyl-D-mannosaminuronic acid dehydrogenase: wecC (QMG90_21170).

Reductive pentose phosphate cycle (Calvin cycle) (module M00165, partly present)
Step 1: CO2 + D-Ribulose 1,5-bisphosphate <=> 3-Phospho-D-glycerate. Reaction R00024. No gene is listed for this step.
Step 2: 3-Phospho-D-glycerate <=> 3-Phospho-D-glyceroyl phosphate. Reaction R01512 (pgk), as in step 7 of module M00001.
Step 3: 3-Phospho-D-glyceroyl phosphate <=> D-Glyceraldehyde 3-phosphate. Reaction R01061 (gapA, gap), as in step 6 of module M00001.
Step 4: D-Glyceraldehyde 3-phosphate <=> Glycerone phosphate. Reaction R01015 (tpiA, QMG90_21445), as in step 5 of module M00001.
Step 5: D-Glyceraldehyde 3-phosphate + Glycerone phosphate <=> D-Fructose 1,6-bisphosphate. Reaction R01068 (fbaA, fbaB), as in step 4 of module M00001.
Step 6: D-Fructose 1,6-bisphosphate <=> D-Fructose 6-phosphate. Reaction R00762 (glpX, fbp), as in step 8 of module M00003.
Step 7: D-Fructose 6-phosphate + D-Glyceraldehyde 3-phosphate <=> D-Erythrose 4-phosphate + D-Xylulose 5-phosphate. Reaction R01067 (tkt, QMG90_07525, QMG90_07530, QMG90_15340, QMG90_15345), as in step 8 of module M00004.
Step 8: D-Erythrose 4-phosphate + Glycerone phosphate <=> Sedoheptulose 1,7-bisphosphate. Sedoheptulose 1,7-bisphosphate <=> Glycerone phosphate + D-Erythrose 4-phosphate (R01829, EC 4.1.2.13). Catalysed by fructose-bisphosphate aldolase, class II: fbaA; fructose-bisphosphate aldolase, class I: fbaB.
Step 9: From the product of step 7: D-Erythrose 4-phosphate + D-Fructose 6-phosphate <=> Sedoheptulose 7-phosphate + D-Glyceraldehyde 3-phosphate. Reaction R08575 (tal), as in step 7 of module M00004.
Step 10: From the product of step 8: Sedoheptulose 1,7-bisphosphate <=> Sedoheptulose 7-phosphate. Reaction R01845. No gene is listed for this step.
Step 11: Sedoheptulose 7-phosphate + D-Glyceraldehyde 3-phosphate <=> D-Ribose 5-phosphate + D-Xylulose 5-phosphate. Reaction R01641 (tkt, QMG90_07525, QMG90_07530, QMG90_15340, QMG90_15345), as in step 6 of module M00004.
Step 12: D-Ribose 5-phosphate <=> D-Ribulose 5-phosphate. Reaction R01056 (rpiA, QMG90_21455), as in step 5 of module M00004.
Step 13: From the product of step 11: D-Xylulose 5-phosphate <=> D-Ribulose 5-phosphate. Reaction R01529 (rpe), as in step 4 of module M00004.
Step 14: D-Ribulose 5-phosphate <=> D-Ribulose 1,5-bisphosphate. ATP + D-Ribulose 5-phosphate <=> ADP + D-Ribulose 1,5-bisphosphate (R01523, EC 2.7.1.19). Catalysed by phosphoribulokinase: QMG90_01515.

Reductive citrate cycle (Arnon-Buchanan cycle) (module M00173, partly present)
Step 1: Acetyl-CoA <=> Pyruvate. Reaction R01196 (nifJ), as in the alternative to steps 1-3 of module M00307. Alternatively: Reaction R10866 (nifJ), as in the alternative to steps 1-3 of module M00307.
Step 2: Pyruvate <=> Phosphoenolpyruvate. ATP + Pyruvate + H2O <=> AMP + Phosphoenolpyruvate + Orthophosphate (R00199, EC 2.7.9.2). Catalysed by pyruvate, water dikinase: ppsA (QMG90_12065).
Step 3: Phosphoenolpyruvate <=> Oxaloacetate. Orthophosphate + Oxaloacetate <=> H2O + Phosphoenolpyruvate + CO2 (R00345, EC 4.1.1.31). Catalysed by phosphoenolpyruvate carboxylase: ppc (QMG90_21490).
Step 4: Oxaloacetate <=> (S)-Malate. Reaction R00342 (mdh), as in step 10 of module M00009.
Step 5: (S)-Malate <=> Fumarate. Reaction R01082 (fumA, QMG90_13545, QMG90_13550, fumC), as in step 9 of module M00009.
Step 6: Fumarate <=> Succinate. Reaction R02164 (sdhA, sdhB, sdhC, sdhD, frdA, QMG90_20075, frdC, frdD), as in step 8 of module M00009.
Step 7: Succinate <=> Succinyl-CoA. Reaction R00405 (sucD, sucC), as in step 7 of module M00009.
Step 8: Succinyl-CoA <=> 2-Oxoglutarate. Reaction R01197. No gene is listed for this step.
Step 9: 2-Oxoglutarate <=> Isocitrate. Reaction R00267 (icd), as in step 3 of module M00009.
Step 10: Isocitrate <=> cis-Aconitate. Reaction R01900 (acnA, acnB), as in step 2 of module M00009.
Step 11: cis-Aconitate <=> Citrate. Reaction R01325 (acnA, acnB), as in step 2 of module M00009.
Step 12: Citrate <=> (3S)-Citryl-CoA. Reaction R01322. No gene is listed for this step.
Step 13: (3S)-Citryl-CoA <=> Oxaloacetate + Acetyl-CoA. Reaction R00354. No gene is listed for this step.

C5 isoprenoid biosynthesis, non-mevalonate pathway (module M00096, partly present)
Step 1: D-Glyceraldehyde 3-phosphate + Pyruvate <=> 1-Deoxy-D-xylulose 5-phosphate. Pyruvate + D-Glyceraldehyde 3-phosphate <=> 1-Deoxy-D-xylulose 5-phosphate + CO2 (R05636, EC 2.2.1.7). Catalysed by 1-deoxy-D-xylulose-5-phosphate synthase: dxs (QMG90_16505).
Step 2: 1-Deoxy-D-xylulose 5-phosphate <=> 2-C-Methyl-D-erythritol 4-phosphate. 2-C-Methyl-D-erythritol 4-phosphate + NADP+ <=> 1-Deoxy-D-xylulose 5-phosphate + NADPH + H+ (R05688, EC 1.1.1.267). Catalysed by 1-deoxy-D-xylulose-5-phosphate reductoisomerase: ispC (QMG90_17365).
Step 3: 2-C-Methyl-D-erythritol 4-phosphate <=> 4-(Cytidine 5'-diphospho)-2-C-methyl-D-erythritol. 2-C-Methyl-D-erythritol 4-phosphate + CTP <=> 4-(Cytidine 5'-diphospho)-2-C-methyl-D-erythritol + Diphosphate (R05633, EC 2.7.7.60). Catalysed by 2-C-methyl-D-erythritol 4-phosphate cytidylyltransferase: ispD (QMG90_05575).
Step 4: 4-(Cytidine 5'-diphospho)-2-C-methyl-D-erythritol <=> 2-Phospho-4-(cytidine 5'-diphospho)-2-C-methyl-D-erythritol. 4-(Cytidine 5'-diphospho)-2-C-methyl-D-erythritol + ATP <=> 2-Phospho-4-(cytidine 5'-diphospho)-2-C-methyl-D-erythritol + ADP (R05634, EC 2.7.1.148). Catalysed by 4-diphosphocytidyl-2-C-methyl-D-erythritol kinase: ispE (QMG90_12400).
Step 5: 2-Phospho-4-(cytidine 5'-diphospho)-2-C-methyl-D-erythritol <=> 2-C-Methyl-D-erythritol 2,4-cyclodiphosphate. 2-Phospho-4-(cytidine 5'-diphospho)-2-C-methyl-D-erythritol <=> 2-C-Methyl-D-erythritol 2,4-cyclodiphosphate + CMP (R05637, EC 4.6.1.12). Catalysed by 2-C-methyl-D-erythritol 2,4-cyclodiphosphate synthase: ispF (QMG90_05580).
Step 6: 2-C-Methyl-D-erythritol 2,4-cyclodiphosphate <=> 1-Hydroxy-2-methyl-2-butenyl 4-diphosphate. 2-C-Methyl-D-erythritol 2,4-cyclodiphosphate + 2 Reduced ferredoxin <=> 1-Hydroxy-2-methyl-2-butenyl 4-diphosphate + H2O + 2 Oxidized ferredoxin (R08689, EC 1.17.7.1). Catalysed by (E)-4-hydroxy-3-methylbut-2-enyl-diphosphate synthase: ispG (QMG90_06635). Alternatively: 1-Hydroxy-2-methyl-2-butenyl 4-diphosphate + H2O + Oxidized flavodoxin <=> 2-C-Methyl-D-erythritol 2,4-cyclodiphosphate + Reduced flavodoxin (R10859, EC 1.17.7.3). Catalysed by (E)-4-hydroxy-3-methylbut-2-enyl-diphosphate synthase: ispG.
Step 7: 1-Hydroxy-2-methyl-2-butenyl 4-diphosphate <=> Isopentenyl diphosphate. 1-Hydroxy-2-methyl-2-butenyl 4-diphosphate + 2 Reduced ferredoxin + 2 H+ <=> Isopentenyl diphosphate + 2 Oxidized ferredoxin + H2O (R05884, EC 1.17.7.4). Catalysed by 4-hydroxy-3-methylbut-2-en-1-yl diphosphate reductase: ispH (QMG90_18095).
Step 8: Isopentenyl diphosphate <=> Dimethylallyl diphosphate. Reaction R01123. No gene is listed for this step.

Cobalamin biosynthesis, cobyrinate a,c-diamide => cobalamin (module M00122, partly present)
Step 1: Cob(II)yrinate a,c diamide <=> Adenosyl cobyrinate a,c diamide. 2 ATP + 2 Cob(II)yrinate a,c diamide + [Reduced NADPH---hemoprotein reductase] <=> 2 Triphosphate + 2 Adenosyl cobyrinate a,c diamide + [Oxidized NADPH---hemoprotein reductase] (R12184, EC 2.5.1.17). Catalysed by cob(I)alamin adenosyltransferase: QMG90_16935; cob(I)alamin adenosyltransferase: cobO (QMG90_10405).
Step 2: Adenosyl cobyrinate a,c diamide <=> Adenosyl cobyrinate hexaamide. Reaction R05225. No gene is listed for this step.
Step 3: Adenosyl cobyrinate hexaamide <=> Adenosyl cobinamide. Reaction R07302. No gene is listed for this step.
Step 4: Adenosyl cobinamide <=> Adenosyl cobinamide phosphate. Adenosyl cobinamide + ATP <=> Adenosyl cobinamide phosphate + ADP (R05221, EC 2.7.1.156). Catalysed by adenosylcobinamide kinase / adenosylcobinamide-phosphate guanylyltransferase: cobU (QMG90_13685). Alternatively: Adenosyl cobinamide + GTP <=> Adenosyl cobinamide phosphate + GDP (R06558, EC 2.7.1.156). Catalysed by adenosylcobinamide kinase / adenosylcobinamide-phosphate guanylyltransferase: cobU.
Step 5: Adenosyl cobinamide phosphate <=> Adenosine-GDP-cobinamide. Adenosyl cobinamide phosphate + GTP <=> Adenosine-GDP-cobinamide + Diphosphate (R05222, EC 2.7.7.62). Catalysed by adenosylcobinamide kinase / adenosylcobinamide-phosphate guanylyltransferase: cobU.
Step 6: New starting compound: Dimethylbenzimidazole <=> N1-(5-Phospho-alpha-D-ribosyl)-5,6-dimethylbenzimidazole. Nicotinate D-ribonucleotide + Dimethylbenzimidazole <=> Nicotinate + N1-(5-Phospho-alpha-D-ribosyl)-5,6-dimethylbenzimidazole + H+ (R04148, EC 2.4.2.21). Catalysed by nicotinate-nucleotide--dimethylbenzimidazole phosphoribosyltransferase: cobT (QMG90_13675).
Step 7: N1-(5-Phospho-alpha-D-ribosyl)-5,6-dimethylbenzimidazole <=> alpha-Ribazole. N1-(5-Phospho-alpha-D-ribosyl)-5,6-dimethylbenzimidazole + H2O <=> alpha-Ribazole + Orthophosphate (R04594, EC 3.1.3.73). Catalysed by alpha-ribazole phosphatase: QMG90_15100.
Step 8: Adenosine-GDP-cobinamide + alpha-Ribazole <=> Cobamide coenzyme. Cobamide coenzyme + GMP <=> Adenosine-GDP-cobinamide + alpha-Ribazole (R05223, EC 2.7.8.26). Catalysed by adenosylcobinamide-GDP ribazoletransferase: cobS (QMG90_13680).

Lysine degradation, bacteria, L-lysine => succinate (module M00956, partly present)
Step 1: L-Lysine <=> Cadaverine. L-Lysine <=> Cadaverine + CO2 (R00462, EC 4.1.1.18). Catalysed by lysine decarboxylase: cadA (QMG90_05085), ldcC (QMG90_17300).
Step 2: Cadaverine <=> 5-Aminopentanal. Cadaverine + 2-Oxoglutarate <=> 5-Aminopentanal + L-Glutamate (R12214, EC 2.6.1.82). Catalysed by putrescine aminotransferase: ygjG (QMG90_03000).
Step 3: 5-Aminopentanal <=> 5-Aminopentanoate. 5-Aminopentanal + NAD+ + H2O <=> 5-Aminopentanoate + NADH + H+ (R12215, EC 1.2.1.19). Catalysed by aminobutyraldehyde dehydrogenase: patD (QMG90_10980).
Step 4: 5-Aminopentanoate <=> 5-Oxopentanoate. Reaction R02274. No gene is listed for this step.
Step 5: 5-Oxopentanoate <=> Glutarate. 5-Oxopentanoate + NAD+ + H2O <=> Glutarate + NADH + H+ (R02401, EC 1.2.1.20). Catalysed by succinate-semialdehyde dehydrogenase / glutarate-semialdehyde dehydrogenase: QMG90_02140, QMG90_19775.
Step 6: Glutarate + 2-Oxoglutarate <=> (S)-2-Hydroxyglutarate + Succinate. Glutarate + 2-Oxoglutarate + Oxygen <=> (S)-2-Hydroxyglutarate + Succinate + CO2 (R12216, EC 1.14.11.64). Catalysed by glutarate dioxygenase: glaH (QMG90_15925).
Step 7: (S)-2-Hydroxyglutarate <=> 2-Oxoglutarate. (S)-2-Hydroxyglutarate + Quinone <=> 2-Oxoglutarate + Hydroquinone (R12217, EC 1.1.5.13). Catalysed by (S)-2-hydroxyglutarate dehydrogenase: lhgO (QMG90_15920).

Methylcitrate cycle (module M00982, partly present)
Step 1: Oxaloacetate + Propanoyl-CoA <=> 2-Methylcitrate. Reaction R00931. No gene is listed for this step.
Step 2: 2-Methylcitrate <=> 2-Methyl-trans-aconitate. Reaction R11263. No gene is listed for this step.
Step 3: 2-Methyl-trans-aconitate <=> (Z)-But-2-ene-1,2,3-tricarboxylate. Reaction R11264. No gene is listed for this step.
Step 4: (Z)-But-2-ene-1,2,3-tricarboxylate <=> (2S,3R)-3-Hydroxybutane-1,2,3-tricarboxylate. (2S,3R)-3-Hydroxybutane-1,2,3-tricarboxylate <=> (Z)-But-2-ene-1,2,3-tricarboxylate + H2O (R04425, EC 4.2.1.99). Catalysed by aconitate hydratase 2 / 2-methylisocitrate dehydratase: acnB; aconitate hydratase A / 2-methylisocitrate dehydratase: acnA.
Step 5: (2S,3R)-3-Hydroxybutane-1,2,3-tricarboxylate <=> Succinate. (2S,3R)-3-Hydroxybutane-1,2,3-tricarboxylate <=> Pyruvate + Succinate (R00409, EC 4.1.3.30). Catalysed by isocitrate/methylisocitrate lyase: aceA.
Step 6: Succinate <=> Fumarate. Reaction R02164 (sdhA, sdhB, sdhC, sdhD, frdA, QMG90_20075, frdC, frdD), as in step 8 of module M00009.
Step 7: Fumarate <=> (S)-Malate. Reaction R01082 (fumA, QMG90_13545, QMG90_13550, fumC), as in step 9 of module M00009.
Step 8: (S)-Malate <=> Oxaloacetate. Reaction R00342 (mdh), as in step 10 of module M00009. Alternatively: Reaction R00361 (mqo), as in step 10 of module M00009.

Cysteine biosynthesis, methionine => cysteine (module M00609, partly present)
Step 1: L-Methionine <=> S-Adenosyl-L-methionine. Orthophosphate + Diphosphate + S-Adenosyl-L-methionine <=> ATP + L-Methionine + H2O (R00177, EC 2.5.1.6). Catalysed by S-adenosylmethionine synthetase: metK (QMG90_04520).
Step 2: S-Adenosyl-L-methionine <=> S-Adenosyl-L-homocysteine. Reaction R10404. No gene is listed for this step.
Step 3: S-Adenosyl-L-homocysteine <=> S-Ribosyl-L-homocysteine. S-Adenosyl-L-homocysteine + H2O <=> S-Ribosyl-L-homocysteine + Adenine (R00194, EC 3.2.2.9). Catalysed by adenosylhomocysteine nucleosidase: mtnN (QMG90_17425).
Step 4: S-Ribosyl-L-homocysteine <=> L-Homocysteine. S-Ribosyl-L-homocysteine <=> (S)-4,5-Dihydroxypentane-2,3-dione + L-Homocysteine (R01291, EC 4.4.1.21). Catalysed by S-ribosylhomocysteine lyase: luxS (QMG90_05855).
Step 5: L-Homocysteine <=> L-Cystathionine. Reaction R10305. No gene is listed for this step.
Step 6: L-Cystathionine <=> L-Cysteine. Reaction R01001 (QMG90_03030), as in step 2 of module M00338.

GABA (gamma-Aminobutyrate) shunt (module M00027, partly present)
Step 1: L-Glutamate <=> 4-Aminobutanoate. Reaction R00261. No gene is listed for this step.
Step 2: 4-Aminobutanoate <=> Succinate semialdehyde. 4-Aminobutanoate + 2-Oxoglutarate <=> Succinate semialdehyde + L-Glutamate (R01648, EC 2.6.1.19). Catalysed by 4-aminobutyrate aminotransferase: QMG90_01055.
Step 3: Succinate semialdehyde <=> Succinate. Succinate semialdehyde + NAD+ + H2O <=> Succinate + NADH + H+ (R00713, EC 1.2.1.16, 1.2.1.24). Catalysed by succinate-semialdehyde dehydrogenase / glutarate-semialdehyde dehydrogenase: QMG90_02140, QMG90_19775; succinate-semialdehyde dehydrogenase: sad (QMG90_11245). Alternatively: Succinate semialdehyde + NADP+ + H2O <=> Succinate + NADPH + H+ (R00714, EC 1.2.1.16, 1.2.1.79). Catalysed by succinate-semialdehyde dehydrogenase / glutarate-semialdehyde dehydrogenase: QMG90_02140, QMG90_19775; succinate-semialdehyde dehydrogenase: sad.

C1-unit interconversion, prokaryotes (module M00140, partly present)
Step 1: Tetrahydrofolate <=> 5,10-Methylenetetrahydrofolate. 5,10-Methylenetetrahydrofolate + Glycine + H2O <=> Tetrahydrofolate + L-Serine (R00945, EC 2.1.2.1). Catalysed by glycine hydroxymethyltransferase: glyA (QMG90_06475).
Step 2: 5,10-Methylenetetrahydrofolate <=> 5,10-Methenyltetrahydrofolate. 5,10-Methylenetetrahydrofolate + NADP+ <=> 5,10-Methenyltetrahydrofolate + NADPH (R01220, EC 1.5.1.5). Catalysed by methylenetetrahydrofolate dehydrogenase (NADP+) / methenyltetrahydrofolate cyclohydrolase: folD (QMG90_15970).
Step 3: 5,10-Methenyltetrahydrofolate <=> 10-Formyltetrahydrofolate. 5,10-Methenyltetrahydrofolate + H2O <=> 10-Formyltetrahydrofolate + H+ (R01655, EC 3.5.4.9). Catalysed by methylenetetrahydrofolate dehydrogenase (NADP+) / methenyltetrahydrofolate cyclohydrolase: folD.
Step 4: 10-Formyltetrahydrofolate <=> Tetrahydrofolate. Reaction R00943. No gene is listed for this step.

Histidine degradation, histidine => N-formiminoglutamate => glutamate (module M00045, partly present)
Step 1: L-Histidine <=> Urocanate. L-Histidine <=> Urocanate + Ammonia (R01168, EC 4.3.1.3). Catalysed by histidine ammonia-lyase: QMG90_09120, hutH (QMG90_14570).
Step 2: Urocanate <=> 4-Imidazolone-5-propanoate. 4-Imidazolone-5-propanoate <=> Urocanate + H2O (R02914, EC 4.2.1.49). Catalysed by urocanate hydratase: hutU (QMG90_14575).
Step 3: 4-Imidazolone-5-propanoate <=> N-Formimino-L-glutamate. Reaction R02288. No gene is listed for this step.
Step 4: N-Formimino-L-glutamate <=> N-Formyl-L-glutamate. Reaction R02286. No gene is listed for this step.
Step 5: N-Formyl-L-glutamate <=> L-Glutamate. Reaction R00525. No gene is listed for this step.
* Alternative to steps 4-5: N-Formimino-L-glutamate <=> L-Glutamate. N-Formimino-L-glutamate + H2O <=> L-Glutamate + Formamide (R02285, EC 3.5.3.8). Catalysed by formiminoglutamase: hutG (QMG90_14585).

Isoleucine biosynthesis, pyruvate => 2-oxobutanoate (module M00535, partly present)
Step 1: Pyruvate <=> (R)-2-Methylmalate. Reaction R07399. No gene is listed for this step.
Step 2: (R)-2-Methylmalate <=> 2-Methylmaleate. (R)-2-Methylmalate <=> 2-Methylmaleate + H2O (R03896, EC 4.2.1.35). Catalysed by 3-isopropylmalate/(R)-2-methylmalate dehydratase large subunit: leuC; 3-isopropylmalate/(R)-2-methylmalate dehydratase small subunit: leuD.
Step 3: 2-Methylmaleate <=> D-erythro-3-Methylmalate. 2-Methylmaleate + H2O <=> D-erythro-3-Methylmalate (R03898, EC 4.2.1.35). Catalysed by 3-isopropylmalate/(R)-2-methylmalate dehydratase large subunit: leuC; 3-isopropylmalate/(R)-2-methylmalate dehydratase small subunit: leuD.
Step 4: D-erythro-3-Methylmalate <=> 2-Oxobutanoate. 2-Oxobutanoate + CO2 + NADH + H+ <=> D-erythro-3-Methylmalate + NAD+ (R00994, EC 1.1.1.85). Catalysed by 3-isopropylmalate dehydrogenase: leuB.

Sulfoquinovose degradation, sulfoglycolytic Embden-Meyerhof pathway, beta-sulfoquinovose => (S)-DHPS (module M01049, partly present)
Step 1: 6-Sulfo-beta-D-quinovose <=> 6-Deoxy-6-sulfo-D-fructose. Reaction R10765. No gene is listed for this step.
Step 2: 6-Deoxy-6-sulfo-D-fructose <=> 6-Deoxy-6-sulfo-D-fructose 1-phosphate. ATP + 6-Deoxy-6-sulfo-D-fructose <=> ADP + 6-Deoxy-6-sulfo-D-fructose 1-phosphate (R10970, EC 2.7.1.184). Catalysed by sulfofructose kinase: QMG90_04990.
Step 3: 6-Deoxy-6-sulfo-D-fructose 1-phosphate <=> (2S)-3-Sulfolactaldehyde. 6-Deoxy-6-sulfo-D-fructose 1-phosphate <=> Glycerone phosphate + (2S)-3-Sulfolactaldehyde (R10760, EC 4.1.2.57). Catalysed by sulfofructosephosphate aldolase: QMG90_05000.
Step 4: (2S)-3-Sulfolactaldehyde <=> (2S)-2,3-Dihydroxypropane-1-sulfonate. (2S)-2,3-Dihydroxypropane-1-sulfonate + NAD+ <=> (2S)-3-Sulfolactaldehyde + NADH + H+ (R10719, EC 1.1.1.373). Catalysed by 4-hydroxybutyrate dehydrogenase / sulfolactaldehyde 3-reductase: yihU (QMG90_04995).

C10-C20 isoprenoid biosynthesis, bacteria (module M00364, partly present)
Step 1: Dimethylallyl diphosphate + Isopentenyl diphosphate <=> Geranyl diphosphate. Dimethylallyl diphosphate + Isopentenyl diphosphate <=> Diphosphate + Geranyl diphosphate (R01658, EC 2.5.1.1). Catalysed by farnesyl diphosphate synthase: ispA (QMG90_16500).
Step 2: Geranyl diphosphate + Isopentenyl diphosphate <=> trans,trans-Farnesyl diphosphate. Geranyl diphosphate + Isopentenyl diphosphate <=> Diphosphate + trans,trans-Farnesyl diphosphate (R02003, EC 2.5.1.10). Catalysed by farnesyl diphosphate synthase: ispA.
Step 3: trans,trans-Farnesyl diphosphate + Isopentenyl diphosphate <=> Geranylgeranyl diphosphate. Reaction R02061. No gene is listed for this step.

Lipoic acid biosynthesis, plants and bacteria, octanoyl-ACP => dihydrolipoyl-E2/H (module M00881, partly present)
Step 1: Octanoyl-[acp] <=> [Lipoyl-carrier protein E2]-N6-octanoyl-L-lysine. Reaction R12427. No gene is listed for this step.
Step 2: [Lipoyl-carrier protein E2]-N6-octanoyl-L-lysine <=> Enzyme N6-(dihydrolipoyl)lysine. [Lipoyl-carrier protein E2]-N6-octanoyl-L-lysine + [Fe-S] cluster scaffold protein carrying a [4Fe-4S]2+ cluster + 2 S-Adenosyl-L-methionine + 2 Reduced [2Fe-2S] ferredoxin + 8 H+ <=> Enzyme N6-(dihydrolipoyl)lysine + [Fe-S] cluster scaffold protein + 2 Hydrogen sulfide + 4 Fe2+ + 2 L-Methionine + 2 5'-Deoxyadenosine + 2 Oxidized [2Fe-2S] ferredoxin (R12423, EC 2.8.1.8). Catalysed by lipoyl synthase: lipA (QMG90_15150).
Step 3: From the substrate of step 1: Octanoyl-[acp] <=> [Glycine cleavage system H]-N6-octanoyl-L-lysine. Reaction R12428. No gene is listed for this step.
Step 4: [Glycine cleavage system H]-N6-octanoyl-L-lysine <=> Dihydrolipoylprotein. [Glycine cleavage system H]-N6-octanoyl-L-lysine + [Fe-S] cluster scaffold protein carrying a [4Fe-4S]2+ cluster + 2 S-Adenosyl-L-methionine + 2 Reduced [2Fe-2S] ferredoxin + 8 H+ <=> Dihydrolipoylprotein + [Fe-S] cluster scaffold protein + 2 Hydrogen sulfide + 4 Fe2+ + 2 L-Methionine + 2 5'-Deoxyadenosine + 2 Oxidized [2Fe-2S] ferredoxin (R12424, EC 2.8.1.8). Catalysed by lipoyl synthase: lipA.

GDP-DDmanHep biosynthesis, sedoheptulose-7P => GDP-DDmanHep (module M01028, partly present)
Step 1: Sedoheptulose 7-phosphate <=> D-glycero-alpha-D-manno-Heptose 7-phosphate (R09769, EC 5.3.1.28). Catalysed by D-sedoheptulose 7-phosphate isomerase: lpcA.
Step 2: D-glycero-alpha-D-manno-Heptose 7-phosphate <=> D-glycero-alpha-D-manno-Heptose 1,7-bisphosphate. Reaction R09770. No gene is listed for this step.
Step 3: D-glycero-alpha-D-manno-Heptose 1,7-bisphosphate <=> D-glycero-alpha-D-manno-Heptose 1-phosphate. D-glycero-alpha-D-manno-Heptose 1,7-bisphosphate + H2O <=> D-glycero-alpha-D-manno-Heptose 1-phosphate + Orthophosphate (R09771, EC 3.1.3.83). Catalysed by D-glycero-D-manno-heptose 1,7-bisphosphate phosphatase: gmhB.
Step 4: D-glycero-alpha-D-manno-Heptose 1-phosphate <=> GDP-D-glycero-alpha-D-manno-heptose. Reaction R09772. No gene is listed for this step.

Further reactions
* 3-Oxopropanoate <=> 3-Hydroxypropanoate. 3-Hydroxypropanoate + NADP+ <=> 3-Oxopropanoate + NADPH + H+ (R09289, EC 1.1.1.-). Catalysed by 3-hydroxy acid dehydrogenase / malonic semialdehyde reductase: ydfG (QMG90_11315).
* 3-Hydroxypropionyl-CoA <=> Propenoyl-CoA. 3-Hydroxypropionyl-CoA <=> Propenoyl-CoA + H2O (R03045, EC 4.2.1.17). Catalysed by enoyl-CoA hydratase: QMG90_10750; 3-hydroxyacyl-CoA dehydrogenase / enoyl-CoA hydratase / 3-hydroxybutyryl-CoA epimerase: fadJ; 3-hydroxyacyl-CoA dehydrogenase / enoyl-CoA hydratase / 3-hydroxybutyryl-CoA epimerase / enoyl-CoA isomerase: fadB.
* Propenoyl-CoA <=> Propanoyl-CoA. Propanoyl-CoA + NADP+ <=> Propenoyl-CoA + NADPH + H+ (R00919, EC 1.3.1.-). Catalysed by acrylyl-CoA reductase (NADPH): QMG90_02075.
* 2-Hydroxymuconate <=> gamma-Oxalocrotonate (R03966, EC 5.3.2.6). Catalysed by 4-oxalocrotonate tautomerase: pptA (QMG90_11055).
* Acetaldehyde <=> Acetyl-CoA. Acetaldehyde + CoA + NAD+ <=> Acetyl-CoA + NADH + H+ (R00228, EC 1.2.1.10). Catalysed by acetaldehyde dehydrogenase / alcohol dehydrogenase: adhE (QMG90_12235).
* 2-Hydroxy-5-methyl-cis,cis-muconate <=> 2-Oxo-5-methyl-cis-muconate (R05389, EC 5.3.2.6). Catalysed by 4-oxalocrotonate tautomerase: pptA.
* 3-Oxo-OPC8-CoA <=> OPC6-CoA. OPC6-CoA + Acetyl-CoA <=> CoA + 3-Oxo-OPC8-CoA (R07891, EC 2.3.1.16). Catalysed by acetyl-CoA acyltransferase: fadI, fadA.
* 3-Oxo-OPC6-CoA <=> OPC4-CoA. OPC4-CoA + Acetyl-CoA <=> CoA + 3-Oxo-OPC6-CoA (R07895, EC 2.3.1.16). Catalysed by acetyl-CoA acyltransferase: fadI, fadA.
* 3-Oxo-OPC4-CoA <=> (+)-7-Isojasmonic acid CoA. (+)-7-Isojasmonic acid CoA + Acetyl-CoA <=> CoA + 3-Oxo-OPC4-CoA (R07899, EC 2.3.1.16). Catalysed by acetyl-CoA acyltransferase: fadI, fadA.
* 2-Oxoglutarate <=> L-Glutamate. L-Glutamate + NADP+ + H2O <=> 2-Oxoglutarate + Ammonia + NADPH + H+ (R00248, EC 1.4.1.13, 1.4.1.4). Catalysed by glutamate dehydrogenase (NADP+): gdhA (QMG90_10105); glutamate synthase (NADPH) large chain: gltB (QMG90_02240); glutamate synthase (NADPH) small chain: QMG90_02235.
* 5'-Methylthioadenosine <=> 5-Methylthio-D-ribose. 5'-Methylthioadenosine + H2O <=> Adenine + 5-Methylthio-D-ribose (R01401, EC 3.2.2.9). Catalysed by adenosylhomocysteine nucleosidase: mtnN.
* 5'-Methylthioadenosine <=> S-Methyl-5-thio-D-ribose 1-phosphate. 5'-Methylthioadenosine + Orthophosphate <=> Adenine + S-Methyl-5-thio-D-ribose 1-phosphate (R01402, EC 2.4.2.28). Catalysed by purine-nucleoside/S-methyl-5'-thioadenosine phosphorylase / adenosine deaminase: yfiH.
